A KEGG organism pathway
Organism: Gordonia sp. JH63 (Prokaryotes > Bacteria > Actinomycetota > Gordonia)
The steps and any description are KEGG's general ones. This genome's genes are matched to them by orthology.

Reaction sequence 1:
Step 1: Acetyl-CoA <=> Acetyl phosphate. Acetyl-CoA + Orthophosphate <=> CoA + Acetyl phosphate (R00230, EC 2.3.1.8). Catalysed by phosphate acetyltransferase: GR168_20685.
Step 2: Acetyl phosphate <=> Acetate. ATP + Acetate <=> ADP + Acetyl phosphate (R00315, EC 2.7.2.1). Catalysed by acetate kinase: GR168_20680.

Further reactions:
* L-Cysteate => Taurine. L-Cysteate <=> Taurine + CO2 (R01682, EC 4.1.1.15). Catalysed by glutamate decarboxylase: GR168_02130.
* L-Glutamate => 2-Oxoglutarate. L-Glutamate + NAD+ + H2O <=> 2-Oxoglutarate + Ammonia + NADH + H+ (R00243, EC 1.4.1.2). Catalysed by glutamate dehydrogenase: GR168_09530.
* Taurine => Aminoacetaldehyde + Sulfite. Taurine + 2-Oxoglutarate + Oxygen <=> Sulfite + Aminoacetaldehyde + Succinate + CO2 (R05320, EC 1.14.11.17). Catalysed by taurine dioxygenase: GR168_06485.
* L-Alanine <=> Pyruvate. L-Alanine + NAD+ + H2O <=> Pyruvate + Ammonia + NADH + H+ (R00396, EC 1.4.1.1). Catalysed by alanine dehydrogenase: ald (GR168_10260).
* 3-Sulfino-L-alanine => Hypotaurine. 3-Sulfino-L-alanine <=> Hypotaurine + CO2 (R02466, EC 4.1.1.15). Catalysed by glutamate decarboxylase: GR168_02130.

Name of this pathway: Taurine and hypotaurine metabolism - Gordonia sp. JH63
KEGG pathway goj00430
Class: Metabolism > Metabolism of other amino acids

Modules complete in this genome:
* Phosphate acetyltransferase-acetate kinase pathway, acetyl-CoA => acetate (M00579)
